KBase model GCF_000092105.1: Lysine biosynthesis
Organism: Planctopirus limnophila DSM 3776
7 reactions and 4 genes.
The model file names no subsystems; reactions are grouped by the subsystem or pathway that their identifiers have in BiGG, VMH, KEGG or MetaCyc, so a group may be only a fragment of its pathway.

1. LL-2,6-Diaminoheptanedioate 2-epimerase, EC 5.1.1.7
   LL-2,6-Diaminopimelate ⇌ meso-2,6-Diaminopimelate  (cytosol)
   Genes: PLIM_RS00940

2. UDP-N-acetylmuramoyl-L-alanyl-D-glutamate:(L)-meso-2,6-diaminoheptanedioate gamma-ligase (ADP-forming), EC 6.3.2.13
   ATP + meso-2,6-Diaminopimelate + UDP-N-acetylmuramoyl-L-alanyl-D-glutamate → ADP + Phosphate + H+ + UDP-N-acetylmuramoyl-L-alanyl-D-gamma-glutamyl-meso-2-6-diaminopimelate  (cytosol)
   Genes: PLIM_RS03630

3. UDP-N-acetylmuramoyl-L-alanyl-D-glutamyl-meso-2,6-diaminoheptanedioate:D-alanyl-D-alanine ligase(ADP-forming), EC 6.3.2.10, 6.3.2.15
   ATP + Ala-Ala + UDP-N-acetylmuramoyl-L-alanyl-D-gamma-glutamyl-meso-2-6-diaminopimelate → ADP + Phosphate + H+ + UDP-N-acetylmuramoyl-L-alanyl-D-glutamyl-6-carboxy-L-lysyl-D-alanyl- D-alanine  (cytosol)

4. meso-2,6-diaminoheptanedioate carboxy-lyase (L-lysine-forming), EC 4.1.1.20
   H+ + meso-2,6-Diaminopimelate → CO2 + L-Lysine  (cytosol)
   Genes: PLIM_RS09200

5. rxn03012, EC 3.5.99.-
   L-2-Amino-6-oxopimelate → H2O + H+ + tetrahydrodipicolinate  (cytosol)

6. LL-2,6-diaminoheptanedioate:2-oxoglutarate aminotransferase, EC 2.6.1.83
   2-Oxoglutarate + LL-2,6-Diaminopimelate ⇌ H2O + L-Glutamate + H+ + tetrahydrodipicolinate  (cytosol)
   Genes: PLIM_RS20545

7. 2,3,4,5-Tetrahydrodipicolinate:NADP+ oxidoreductase, EC 1.3.1.26
   NADPH + H+ + Dihydrodipicolinate → NADP + tetrahydrodipicolinate  (cytosol)